Tryptophan metabolism in Escherichia coli DEC9C
Subsystem of AGORA2 Escherichia coli DEC9C, a genome-scale metabolic model of Escherichia coli DEC9C, version 2.01. It holds 18 reactions and 26 genes.

1. 5-Hydroxy-L-Tryptophan Decarboxy-Lyase, EC 4.1.1.28
   5-hydroxy-L-tryptophan + H+ -> CO2 + Serotonin  (cytosol)
   Genes: BD56_RS04410 or WP_001005579.1

2. 5-Hydroxykynurenamine Decarboxy-Lyase, EC 4.1.1.28
   5-hydroxykynurenine + H+ -> 5-Hydroxykynurenamine + CO2  (cytosol)
   Genes: BD56_RS04410 or WP_001005579.1

3. Acetyl Coenzyme A C-Acetyltransferase, EC 2.3.1.9
   2 Acetyl-CoA <-> Acetoacetyl-CoA + CoA  (cytosol)
   Genes: (BD56_RS11295 or WP_000438727.1 or WP_000531954.1 or BD56_RS02555) or (BD56_RS11295 or BD56_RS08390 or BD56_RS02555 or WP_000656033.1)

4. anthranilate synthase, EC 4.1.3.27
   chorismate + L-glutamine -> anthranilate + L-glutamate + H+ + Pyruvate  (cytosol)
   Genes: 868177.3.1477_2_5.peg or 868177.3.1478_1.peg or 868177.3.1479_1.peg

5. anthranilate phosphoribosyltransferase, EC 2.4.2.18
   anthranilate + 5-Phospho-alpha-D-ribose 1-diphosphate -> Diphosphate + N-(5-Phospho-D-ribosyl)anthranilate  (cytosol)
   Genes: 868177.3.1477_2_5.peg

6. phosphoribosylanthranilate isomerase, EC 5.3.1.24
   N-(5-Phospho-D-ribosyl)anthranilate <-> 1-(2-Carboxyphenylamino)-1-deoxy-D-ribulose 5-phosphate  (cytosol)
   Genes: 868177.3.1476_9_6.peg

7. indole-3-glycerol-phosphate synthase, EC 4.1.1.48
   1-(2-Carboxyphenylamino)-1-deoxy-D-ribulose 5-phosphate + H+ -> C-(3-Indolyl)-glycerol 3-phosphate + CO2 + H2O  (cytosol)
   Genes: 868177.3.1476_9_6.peg

8. tryptophan synthase (indoleglycerol phosphate), EC 4.2.1.20
   C-(3-Indolyl)-glycerol 3-phosphate + L-serine -> Glyceraldehyde 3-phosphate + H2O + L-tryptophan  (cytosol)
   Genes: 868177.3.1474_10.peg or 868177.3.1475_11.peg

9. (1S,2R)-1-C-(indol-3-yl)glycerol 3-phosphate, EC 4.2.1.20
   C-(3-Indolyl)-glycerol 3-phosphate <-> Glyceraldehyde 3-phosphate + Indole  (cytosol)
   Genes: (BD56_RS17110 and BD56_RS17105) or BD56_RS21910

10. tryptophan synthase (indole), EC 4.2.1.122, 4.2.1.20
   Indole + L-serine -> H2O + L-tryptophan  (cytosol)
   Genes: (BD56_RS17105 and BD56_RS17110) or BD56_RS21910

11. L-Tryptophan Decarboxy-Lyase, EC 4.1.1.28
   H+ + L-tryptophan -> CO2 + Tryptamine  (cytosol)
   Genes: WP_001005579.1 or BD56_RS04410

12. Tryptophan 2-monooxygenase, EC 1.13.12.3
   O2 + L-tryptophan -> CO2 + H2O + Indole-3-acetamide  (cytosol)

13. Tryptophanase (L-tryptophan) irreversible
   H2O + L-tryptophan -> Indole + Ammonium + Pyruvate  (cytosol)

14. anthranilate synthase 2, EC 4.1.3.27
   chorismate + Ammonium -> anthranilate + H2O + H+ + Pyruvate  (cytosol)
   Genes: (unknown gene and BD56_RS17095) or (WP_000052197.1 or BD56_RS22075)

15. 5-(2-Formylethyl)-4,6-dihydroxypicolinate: NADP+ Oxidoreductase
   5-(beta-Formylethyl)-4,6-dihydroxypicolinate + H2O + NADP+ <-> 5-(beta-Carboxyethyl)-4,6-dihydroxypicolinate + 2 H+ + NADPH  (cytosol)
   Genes: WP_000799956.1 or BD56_RS05255 or WP_001289165.1

16. 5-(2-Formylethyl)-4,6-dihydroxypicolinate: NAD+ Oxidoreductase
   5-(beta-Formylethyl)-4,6-dihydroxypicolinate + H2O + NAD+ <-> 5-(beta-Carboxyethyl)-4,6-dihydroxypicolinate + 2 H+ + NADH  (cytosol)
   Genes: WP_000799956.1 or WP_001289165.1 or BD56_RS05255

17. Catalase, EC 1.11.1.6
   2 3-hydroxyanthranilate + 4 O2 -> Cinnavalininate + 2 Hydrogen peroxide + 4 H+ + 2 superoxide  (cytosol)
   Genes: BD56_RS04340 or BD56_RS14510

18. Picolinic Acid Decarboxylase, EC 4.1.1.45
   cis,cis-2-amino-3-(3-oxoprop-1-enyl)but-2-enedioate + H+ -> 2-aminomuconate 6-semialdehyde(1-) + CO2  (cytosol)
   Genes: WP_001265681.1

Genes: BD56_RS04410, WP_001005579.1, BD56_RS11295, WP_000438727.1, WP_000531954.1, BD56_RS02555, BD56_RS08390, WP_000656033.1, 868177.3.1477_2_5.peg, 868177.3.1478_1.peg, 868177.3.1479_1.peg, BD56_RS17095, WP_000052197.1, BD56_RS22075, WP_000799956.1, BD56_RS05255, WP_001289165.1, BD56_RS04340, BD56_RS14510, 868177.3.1476_9_6.peg, WP_001265681.1, 868177.3.1474_10.peg, 868177.3.1475_11.peg, BD56_RS17105, BD56_RS17110, BD56_RS21910